GCA_001314995.1 (dienerlab/2026_strain_course): streptomycin biosynthesis
Organism: an organism or community that the file does not name
5 reactions and 1 gene.

1. alpha-D-Glucose 1-phosphate 1,6-phosphomutase (rxn00704_c0), EC 5.4.2.2
   Glucose-1-phosphate ⇌ D-glucose-6-phosphate  (cytosol)
   Genes: CP012938_1_1607

2. D-Ribose 1,5-phosphomutase (rxn00778_c0), EC 5.4.2.2
   Ribose 1-phosphate ⇌ ribose-5-phosphate  (cytosol)
   Genes: CP012938_1_1607

3. alpha-D-Hexose 1-phosphate 1,6-phosphomutase (rxn02379_c0), EC 5.4.2.2
   alpha-D-Hexose 1-phosphate ⇌ alpha-D-Hexose 6-phosphate  (cytosol)
   Genes: CP012938_1_1607

4. alpha-D-glucose 1,6-phosphomutase (rxn12204_c0), EC 5.4.2.2
   Glucose-1-phosphate ⇌ beta-D-Glucose 6-phosphate  (cytosol)
   Genes: CP012938_1_1607

5. D-Ribose 1,5-phosphomutase (rxn15115_c0), EC 5.4.2.2
   Ribose 1-phosphate ⇌ alpha-D-Ribose 5-phosphate  (cytosol)
   Genes: CP012938_1_1607